Gut microbiome atlas model msp_0048: Drug metabolism - other enzymes
Organism: [Eubacterium] sp. CAG:38 (metagenomic species pangenome msp_0048)
11 reactions.
The model file names no subsystems; reactions are grouped by the subsystem or pathway that their identifiers have in BiGG, VMH, KEGG or MetaCyc, so a group may be only a fragment of its pathway.

1. 5'-deoxy-5-fluorocytidine aminohydrolase (rxn11749), EC 3.5.4.5
   NH3 + Doxifluridine → H2O + H+ + 5'-Deoxy-5-fluorocytidine  (cytosol)

2. alpha-fluoro-beta-ureidopropionic acid amidohydrolase (rxn11756), EC 3.5.1.6
   H2O + 2 H+ + 2-Fluoro-3-ureidopropionic acid → CO2 + NH3 + alpha-Fluoro-beta-alanine  (cytosol)

3. 5-fluorouridine:phosphate alpha-D-ribosyltransferase (rxn11757), EC 2.4.2.3
   Ribose 1-phosphate + 5-FU ⇌ Phosphate + H+ + 5-Fluorouridine  (cytosol)

4. ATP:5-fluorouridine 5'-phosphotransferase (rxn11760), EC 2.7.1.48
   ATP + 5-Fluorouridine ⇌ ADP + 5-Fluorouridine monophosphate  (cytosol)

5. 5-fluorouridine monophosphate:diphosphate (rxn11759), EC 2.4.2.10
   PRPP + 5-FU → PPi + 5-Fluorouridine monophosphate  (cytosol)

6. 6-thioinosine 5'-monophosphate:diphosphate (rxn11765), EC 2.4.2.8
   PRPP + Mercaptopurine ⇌ PPi + 6-Thioinosine 5'-monophosphate  (cytosol)

7. 6-thioinosine 5'-monophosphate:NAD+ oxidoreductase (rxn11768), EC 1.1.1.205
   H2O + NAD + 6-Thioinosine 5'-monophosphate ⇌ NADH + H+ + 6-Thioxanthine 5'-monophosphate  (cytosol)

8. 6-methylthiopurine 5'-monophosphate ribonucleotide:diphosphate (rxn11766), EC 2.4.2.8
   PRPP + 6-Methylmercaptopurine → PPi + 6-Methylthioinosine-5'-monophosphate  (cytosol)

9. 6-thioguanosine monophosphate:diphosphate (rxn11773), EC 2.4.2.8
   PRPP + Thioguanine ⇌ PPi + 6-Thioguanosine monophosphate  (cytosol)

10. 6-thioxanthine 5'-monophosphate:L-glutamine amido-ligase (rxn11772), EC 6.3.5.2
   PPi + AMP + L-Glutamate + H+ + 6-Thioguanosine monophosphate → H2O + ATP + L-Glutamine + 6-Thioxanthine 5'-monophosphate  (cytosol)

11. SN38 glucuronide glucuronosohydrolase (rxn11788), EC 3.2.1.31
   H2O + SN-38G → Glucuronate + SN-38  (cytosol)